Fatty acid metabolism - Gleimia hominis
KEGG pathway ghm01212
Organism: Gleimia hominis (Prokaryotes > Bacteria > Actinomycetota > Gleimia)
Projected from a reference pathway through KEGG orthologs, so not all of it need apply to this organism.
Class: Pathway map

Fatty acid biosynthesis, elongation (module M00083, complete in this genome)
Step 1: Acetyl-[acyl-carrier protein] + Malonyl-[acyl-carrier protein] => Acetoacetyl-[acp]. Acetyl-[acyl-carrier protein] + Malonyl-[acyl-carrier protein] <=> Acetoacetyl-[acp] + CO2 + Acyl-carrier protein (R04355, EC 2.3.1.-). Catalysed by fatty acid synthase, bacteria type: CJ187_008950.
Step 2: Acetoacetyl-[acp] => (3R)-3-Hydroxybutanoyl-[acyl-carrier protein]. (3R)-3-Hydroxybutanoyl-[acyl-carrier protein] + NADP+ <=> Acetoacetyl-[acp] + NADPH + H+ (R04533, EC 1.1.1.100, 2.3.1.-). Catalysed by 3-oxoacyl-[acyl-carrier protein] reductase: CJ187_005790; fatty acid synthase, bacteria type: CJ187_008950.
Step 3: (3R)-3-Hydroxybutanoyl-[acyl-carrier protein] => But-2-enoyl-[acyl-carrier protein]. (3R)-3-Hydroxybutanoyl-[acyl-carrier protein] <=> But-2-enoyl-[acyl-carrier protein] + H2O (R04428, EC 2.3.1.-). Catalysed by fatty acid synthase, bacteria type: CJ187_008950.
Step 4: But-2-enoyl-[acyl-carrier protein] => Butyryl-[acp]. Butyryl-[acp] + NAD+ <=> But-2-enoyl-[acyl-carrier protein] + NADH + H+ (R04429, EC 2.3.1.-). Catalysed by fatty acid synthase, bacteria type: CJ187_008950.
Step 5: Butyryl-[acp] + Malonyl-[acyl-carrier protein] => 3-Oxohexanoyl-[acp]. Butyryl-[acp] + Malonyl-[acyl-carrier protein] <=> 3-Oxohexanoyl-[acp] + CO2 + Acyl-carrier protein (R04952, EC 2.3.1.-). Catalysed by fatty acid synthase, bacteria type: CJ187_008950.
Step 6: 3-Oxohexanoyl-[acp] => (3R)-3-Hydroxyhexanoyl-[acyl-carrier protein]. (3R)-3-Hydroxyhexanoyl-[acyl-carrier protein] + NADP+ <=> 3-Oxohexanoyl-[acp] + NADPH + H+ (R04953, EC 1.1.1.100, 2.3.1.-). Catalysed by 3-oxoacyl-[acyl-carrier protein] reductase: CJ187_005790; fatty acid synthase, bacteria type: CJ187_008950.
Step 7: (3R)-3-Hydroxyhexanoyl-[acyl-carrier protein] => trans-Hex-2-enoyl-[acp]. (3R)-3-Hydroxyhexanoyl-[acyl-carrier protein] <=> trans-Hex-2-enoyl-[acp] + H2O (R04954, EC 2.3.1.-). Catalysed by fatty acid synthase, bacteria type: CJ187_008950.
Step 8: trans-Hex-2-enoyl-[acp] => Hexanoyl-[acp]. Hexanoyl-[acp] + NAD+ <=> trans-Hex-2-enoyl-[acp] + NADH + H+ (R04955, EC 2.3.1.-). Catalysed by fatty acid synthase, bacteria type: CJ187_008950.
Step 9: Hexanoyl-[acp] + Malonyl-[acyl-carrier protein] => 3-Oxooctanoyl-[acp]. Hexanoyl-[acp] + Malonyl-[acyl-carrier protein] <=> 3-Oxooctanoyl-[acp] + CO2 + Acyl-carrier protein (R04957, EC 2.3.1.-). Catalysed by fatty acid synthase, bacteria type: CJ187_008950.
Step 10: 3-Oxooctanoyl-[acp] => (3R)-3-Hydroxyoctanoyl-[acyl-carrier protein]. (3R)-3-Hydroxyoctanoyl-[acyl-carrier protein] + NADP+ <=> 3-Oxooctanoyl-[acp] + NADPH + H+ (R04536, EC 1.1.1.100, 2.3.1.-). Catalysed by 3-oxoacyl-[acyl-carrier protein] reductase: CJ187_005790; fatty acid synthase, bacteria type: CJ187_008950.
Step 11: (3R)-3-Hydroxyoctanoyl-[acyl-carrier protein] => trans-Oct-2-enoyl-[acp]. (3R)-3-Hydroxyoctanoyl-[acyl-carrier protein] <=> trans-Oct-2-enoyl-[acp] + H2O (R04537, EC 2.3.1.-). Catalysed by fatty acid synthase, bacteria type: CJ187_008950.
Step 12: trans-Oct-2-enoyl-[acp] => Octanoyl-[acp]. Octanoyl-[acp] + NAD+ <=> trans-Oct-2-enoyl-[acp] + NADH + H+ (R04958, EC 2.3.1.-). Catalysed by fatty acid synthase, bacteria type: CJ187_008950.
Step 13: Octanoyl-[acp] + Malonyl-[acyl-carrier protein] => 3-Oxodecanoyl-[acp]. Octanoyl-[acp] + Malonyl-[acyl-carrier protein] <=> 3-Oxodecanoyl-[acp] + CO2 + Acyl-carrier protein (R04960, EC 2.3.1.-). Catalysed by fatty acid synthase, bacteria type: CJ187_008950.
Step 14: 3-Oxodecanoyl-[acp] => (3R)-3-Hydroxydecanoyl-[acyl-carrier protein]. (3R)-3-Hydroxydecanoyl-[acyl-carrier protein] + NADP+ <=> 3-Oxodecanoyl-[acp] + NADPH (R04534, EC 1.1.1.100, 2.3.1.-). Catalysed by 3-oxoacyl-[acyl-carrier protein] reductase: CJ187_005790; fatty acid synthase, bacteria type: CJ187_008950.
Step 15: (3R)-3-Hydroxydecanoyl-[acyl-carrier protein] => trans-Dec-2-enoyl-[acp]. (3R)-3-Hydroxydecanoyl-[acyl-carrier protein] <=> trans-Dec-2-enoyl-[acp] + H2O (R04535, EC 2.3.1.-). Catalysed by fatty acid synthase, bacteria type: CJ187_008950.
Step 16: trans-Dec-2-enoyl-[acp] => Decanoyl-[acp]. Decanoyl-[acp] + NAD+ <=> trans-Dec-2-enoyl-[acp] + NADH + H+ (R04961, EC 2.3.1.-). Catalysed by fatty acid synthase, bacteria type: CJ187_008950.
Step 17: Decanoyl-[acp] + Malonyl-[acyl-carrier protein] => 3-Oxododecanoyl-[acp]. Decanoyl-[acp] + Malonyl-[acyl-carrier protein] <=> 3-Oxododecanoyl-[acp] + CO2 + Acyl-carrier protein (R04963, EC 2.3.1.-). Catalysed by fatty acid synthase, bacteria type: CJ187_008950.
Step 18: 3-Oxododecanoyl-[acp] => (3R)-3-Hydroxydodecanoyl-[acyl-carrier protein]. (3R)-3-Hydroxydodecanoyl-[acyl-carrier protein] + NADP+ <=> 3-Oxododecanoyl-[acp] + NADPH + H+ (R04964, EC 1.1.1.100, 2.3.1.-). Catalysed by 3-oxoacyl-[acyl-carrier protein] reductase: CJ187_005790; fatty acid synthase, bacteria type: CJ187_008950.
Step 19: (3R)-3-Hydroxydodecanoyl-[acyl-carrier protein] => trans-Dodec-2-enoyl-[acp]. (3R)-3-Hydroxydodecanoyl-[acyl-carrier protein] <=> trans-Dodec-2-enoyl-[acp] + H2O (R04965, EC 2.3.1.-). Catalysed by fatty acid synthase, bacteria type: CJ187_008950.
Step 20: trans-Dodec-2-enoyl-[acp] => Dodecanoyl-[acyl-carrier protein]. Dodecanoyl-[acyl-carrier protein] + NAD+ <=> trans-Dodec-2-enoyl-[acp] + NADH + H+ (R04724, EC 2.3.1.-). Catalysed by fatty acid synthase, bacteria type: CJ187_008950.
Step 21: Dodecanoyl-[acyl-carrier protein] + Malonyl-[acyl-carrier protein] => 3-Oxotetradecanoyl-[acp]. Dodecanoyl-[acyl-carrier protein] + Malonyl-[acyl-carrier protein] <=> 3-Oxotetradecanoyl-[acp] + CO2 + Acyl-carrier protein (R04726, EC 2.3.1.-). Catalysed by fatty acid synthase, bacteria type: CJ187_008950.
Step 22: 3-Oxotetradecanoyl-[acp] => (3R)-3-Hydroxytetradecanoyl-[acyl-carrier protein]. (3R)-3-Hydroxytetradecanoyl-[acyl-carrier protein] + NADP+ <=> 3-Oxotetradecanoyl-[acp] + NADPH + H+ (R04566, EC 1.1.1.100, 2.3.1.-). Catalysed by 3-oxoacyl-[acyl-carrier protein] reductase: CJ187_005790; fatty acid synthase, bacteria type: CJ187_008950.
Step 23: (3R)-3-Hydroxytetradecanoyl-[acyl-carrier protein] => trans-Tetradec-2-enoyl-[acp]. (3R)-3-Hydroxytetradecanoyl-[acyl-carrier protein] <=> trans-Tetradec-2-enoyl-[acp] + H2O (R04568, EC 2.3.1.-). Catalysed by fatty acid synthase, bacteria type: CJ187_008950.
Step 24: trans-Tetradec-2-enoyl-[acp] => Tetradecanoyl-[acp]. Tetradecanoyl-[acp] + NAD+ <=> trans-Tetradec-2-enoyl-[acp] + NADH + H+ (R04966, EC 2.3.1.-). Catalysed by fatty acid synthase, bacteria type: CJ187_008950.
Step 25: Tetradecanoyl-[acp] + Malonyl-[acyl-carrier protein] => 3-Oxohexadecanoyl-[acp]. Tetradecanoyl-[acp] + Malonyl-[acyl-carrier protein] <=> 3-Oxohexadecanoyl-[acp] + CO2 + Acyl-carrier protein (R04968, EC 2.3.1.-). Catalysed by fatty acid synthase, bacteria type: CJ187_008950.
Step 26: 3-Oxohexadecanoyl-[acp] => (3R)-3-Hydroxypalmitoyl-[acyl-carrier protein]. (3R)-3-Hydroxypalmitoyl-[acyl-carrier protein] + NADP+ <=> 3-Oxohexadecanoyl-[acp] + NADPH + H+ (R04543, EC 1.1.1.100, 2.3.1.-). Catalysed by 3-oxoacyl-[acyl-carrier protein] reductase: CJ187_005790; fatty acid synthase, bacteria type: CJ187_008950.
Step 27: (3R)-3-Hydroxypalmitoyl-[acyl-carrier protein] => trans-Hexadec-2-enoyl-[acp]. (3R)-3-Hydroxypalmitoyl-[acyl-carrier protein] <=> trans-Hexadec-2-enoyl-[acp] + H2O (R04544, EC 2.3.1.-). Catalysed by fatty acid synthase, bacteria type: CJ187_008950.
Step 28: trans-Hexadec-2-enoyl-[acp] => Hexadecanoyl-[acp]. Hexadecanoyl-[acp] + NAD+ <=> trans-Hexadec-2-enoyl-[acp] + NADH + H+ (R04969, EC 2.3.1.-). Catalysed by fatty acid synthase, bacteria type: CJ187_008950.

Fatty acid biosynthesis, initiation (module M00082, partly present)
Step 1: Acetyl-CoA => Malonyl-CoA. ATP + Acetyl-CoA + HCO3- <=> ADP + Orthophosphate + Malonyl-CoA (R00742, EC 6.4.1.2). Catalysed by acetyl-CoA/propionyl-CoA/long-chain acyl-CoA carboxylase, biotin carboxylase, biotin carboxyl carrier protein: CJ187_008940.
Step 2: Malonyl-CoA => Malonyl-[acyl-carrier protein]. Malonyl-CoA + Acyl-carrier protein <=> CoA + Malonyl-[acyl-carrier protein] (R01626, EC 2.3.1.-). Catalysed by fatty acid synthase, bacteria type: CJ187_008950.
Step 3: From the substrate of step 1: Acetyl-CoA => Acetyl-[acyl-carrier protein]. Acetyl-CoA + Acyl-carrier protein <=> CoA + Acetyl-[acyl-carrier protein] (R01624, EC 2.3.1.-). Catalysed by fatty acid synthase, bacteria type: CJ187_008950.
Step 4: Acetyl-[acyl-carrier protein] + Malonyl-[acyl-carrier protein] => Acetoacetyl-[acp]. Reaction R04355 (CJ187_008950), as in step 1 of module M00083.

Further reactions
* Hexadecanoic acid => Palmitoyl-CoA. ATP + Hexadecanoic acid + CoA <=> AMP + Palmitoyl-CoA + Diphosphate (R01280, EC 6.2.1.3). Catalysed by long-chain-fatty-acid---CoA ligase: CJ187_002155, CJ187_002595, CJ187_002900.
* Hexadecanoyl-[acp] => 3-Oxostearoyl-[acp]. Hexadecanoyl-[acp] + Malonyl-[acyl-carrier protein] <=> 3-Oxostearoyl-[acp] + Acyl-carrier protein + CO2 (R07762, EC 2.3.1.-). Catalysed by fatty acid synthase, bacteria type: CJ187_008950.
* 3-Oxostearoyl-[acp] => (3R)-3-Hydroxyoctadecanoyl-[acyl-carrier protein]. 3-Oxostearoyl-[acp] + NADPH + H+ <=> (3R)-3-Hydroxyoctadecanoyl-[acyl-carrier protein] + NADP+ (R07763, EC 1.1.1.100, 2.3.1.-). Catalysed by 3-oxoacyl-[acyl-carrier protein] reductase: CJ187_005790; fatty acid synthase, bacteria type: CJ187_008950.
* (3R)-3-Hydroxyoctadecanoyl-[acyl-carrier protein] => (2E)-Octadecenoyl-[acp]. (3R)-3-Hydroxyoctadecanoyl-[acyl-carrier protein] <=> (2E)-Octadecenoyl-[acp] + H2O (R07764, EC 2.3.1.-). Catalysed by fatty acid synthase, bacteria type: CJ187_008950.
* (2E)-Octadecenoyl-[acp] => Octadecanoyl-[acyl-carrier protein]. (2E)-Octadecenoyl-[acp] + NADH + H+ <=> Octadecanoyl-[acyl-carrier protein] + NAD+ (R07765, EC 2.3.1.-). Catalysed by fatty acid synthase, bacteria type: CJ187_008950.
* Hexadecanoyl-[acp] => Palmitoyl-CoA. Hexadecanoyl-[acp] + CoA <=> Palmitoyl-CoA + Acyl-carrier protein (R10700, EC 2.3.1.-). Catalysed by fatty acid synthase, bacteria type: CJ187_008950.

Modules complete in this genome
* beta-Oxidation, acyl-CoA synthesis (M00086)
* Fatty acid biosynthesis, elongation (M00083)
